Cardiolipin Biosynthesis CL(16:1(9Z)/16:1(9Z)/18:1(11Z)/20:0) (SMP0098715, PW099738)

Organism: Drosophila melanogaster
Category: Metabolic

Reactions:
1. NADH + Dihydroxyacetone phosphate + Hydrogen Ion => NAD + Glycerol 3-phosphate; enzyme: Glycerol-3-phosphate dehydrogenase [NAD(+)], cytoplasmic (Gpdh)
2. Palmitoleyl-CoA + Glycerol 3-phosphate => Coenzyme A + LPA(16:1(9Z)/0:0); enzyme: BcDNA.GH07066 (mino)
3. LPA(16:1(9Z)/0:0) + Palmitoleyl-CoA => Coenzyme A + PA(16:1(9Z)/16:1(9Z)); enzyme: 1-acyl-sn-glycerol-3-phosphate acyltransferase (Agpat1)
4. Transport: PA(16:1(9Z)/16:1(9Z)) [Mitochondrial Outer Membrane] => PA(16:1(9Z)/16:1(9Z)) [Mitochondrial Inner Membrane]
5. Cytidine triphosphate + PA(16:1(9Z)/16:1(9Z)) => CDP-DG(16:1(9Z)/16:1(9Z)) + Pyrophosphate; enzyme: Phosphatidate cytidylyltransferase (CdsA-RA); EC 2.7.7.41
6. CDP-DG(16:1(9Z)/16:1(9Z)) + Glycerol 3-phosphate => Cytidine monophosphate + PGP(16:1(9Z)/16:1(9Z)); enzyme: CDP-diacylglycerol--glycerol-3-phosphate 3-phosphatidyltransferase (PL D); EC 2.7.8.5
7. PGP(16:1(9Z)/16:1(9Z)) + Water => PG(16:1(9Z)/16:1(9Z)) + Phosphate; enzyme: Phosphatidylglycerophosphatase and protein-tyrosine phosphatase 1 (PTPMT1)
8. PG(16:1(9Z)/16:1(9Z)) + CDP-DG(18:1(11Z)/20:0) => CL(16:1(9Z)/16:1(9Z)/18:1(11Z)/20:0) + Cytidine monophosphate; enzyme: Probable cardiolipin synthase (CMP-forming) (CLS)

Linked pathways:
Glycolysis via Dihydroxyacetone phosphate

Proteins:
Phosphatidate cytidylyltransferase (CdsA-RA, B6IDT4); BcDNA.GH07066 (mino, Q9Y137); 1-acyl-sn-glycerol-3-phosphate acyltransferase (Agpat1, Q9VYJ4); Glycerol-3-phosphate dehydrogenase [NAD(+)], cytoplasmic (Gpdh, Q9VML0); CDP-diacylglycerol--glycerol-3-phosphate 3-phosphatidyltransferase (PL D, Q9VE36); Phosphatidylglycerophosphatase and protein-tyrosine phosphatase 1 (PTPMT1, Q9VCI6); Probable cardiolipin synthase (CMP-forming) (CLS, Q9VBN4)

Metabolites:
CDP-DG(16:1(9Z)/16:1(9Z)); CDP-DG(18:1(11Z)/20:0); CL(16:1(9Z)/16:1(9Z)/18:1(11Z)/20:0); Coenzyme A; Cytidine monophosphate; Cytidine triphosphate; Dihydroxyacetone phosphate; Glycerol 3-phosphate; Hydrogen Ion; LPA(16:1(9Z)/0:0); NAD; NADH; PA(16:1(9Z)/16:1(9Z)); PG(16:1(9Z)/16:1(9Z)); PGP(16:1(9Z)/16:1(9Z)); Palmitoleyl-CoA; Phosphate; Pyrophosphate; Water

Summary:
Cardiolipin (CL) is an important component of the inner mitochondrial membrane where it constitutes about 20% of the total lipid composition. It is essential for the optimal function of numerous enzymes that are involved in mitochondrial energy metabolism (Wikipedia). Cardiolipin biosynthesis occurs mainly in the mitochondria, but there also exists an alternative synthesis route for CDP-diacylglycerol that takes place in the endoplasmic reticulum. This second route may supplement this pathway. All membrane-localized enzymes are coloured dark green in the image. First, dihydroxyacetone phosphate (or glycerone phosphate) from glycolysis is used by the cytosolic enzyme glycerol-3-phosphate dehydrogenase [NAD(+)] to synthesize sn-glycerol 3-phosphate. Second, the mitochondrial outer membrane enzyme glycerol-3-phosphate acyltransferase esterifies an acyl-group to the sn-1 position of sn-glycerol 3-phosphate to form 1-acyl-sn-glycerol 3-phosphate (lysophosphatidic acid or LPA). Third, the enzyme 1-acyl-sn-glycerol-3-phosphate acyltransferase converts LPA into phosphatidic acid (PA or 1,2-diacyl-sn-glycerol 3-phosphate) by esterifying an acyl-group to the sn-2 position of the glycerol backbone. PA is then transferred to the inner mitochondrial membrane to continue cardiolipin synthesis. Fourth, magnesium-dependent phosphatidate cytidylyltransferase catalyzes the conversion of PA into CDP-diacylglycerol. Fifth, CDP-diacylglycerol--glycerol-3-phosphate 3-phosphatidyltransferase synthesizes phosphatidylglycerophosphate (PGP). Sixth, phosphatidylglycerophosphatase and protein-tyrosine phosphatase dephosphorylates PGP to form phosphatidylglycerol (PG). Last, cardiolipin synthase catalyzes the synthesis of cardiolipin by transferring a phosphatidyl group from a second CDP-diacylglycerol to PG. It requires a divalent metal cation cofactor.